Tropane, piperidine and pyridine alkaloid biosynthesis in Desulfovibrio salexigens (strain ATCC 14822 / DSM 2638 / NCIB 8403 / VKM B-1763)
Subsystem of Path2Models BMID000000141452, a genome-scale metabolic model of Desulfovibrio salexigens (strain ATCC 14822 / DSM 2638 / NCIB 8403 / VKM B-1763). It holds 2 reactions and 5 genes.
The model assigns no subsystems; reactions are grouped by the KEGG pathway of their KEGG reaction, so a group may be only a fragment of its pathway. Arrows are two-way because the pipeline did not curate directions.

reaction | equation | compartment | EC | gene rule | PMID
MNXR32168_i: L-Phenylalanine:2-oxoglutarate aminotransferase | 2-oxoglutarate + L-phenylalanine <-> keto-phenylpyruvate + L-glutamate | intracellular | 2.6.1.1, 2.6.1.24, 2.6.1.42, 2.6.1.5, 2.6.1.57, 2.6.1.58, 2.6.1.60, 2.6.1.7, 2.6.1.9 | Desal_0178 or Desal_3407 or Desal_3772 or MetaCyc_GHES_1114_MONOMER or MetaCyc_GHES_3511_MONOMER | -
MNXR8072_i: L-phenylalanine:pyruvate aminotransferase | pyruvate + L-phenylalanine <-> keto-phenylpyruvate + L-alanine zwitterion | intracellular | 2.6.1.58 | Desal_0178 or Desal_3407 or Desal_3772 | -

Genes: Desal_0178, Desal_3407, Desal_3772, MetaCyc_GHES_1114_MONOMER, MetaCyc_GHES_3511_MONOMER